Geraniol degradation in Saccharophagus degradans (strain 2-40 / ATCC 43961 / DSM 17024)
Subsystem of Path2Models BMID000000141831, a genome-scale metabolic model of Saccharophagus degradans (strain 2-40 / ATCC 43961 / DSM 17024). It holds 5 reactions and 3 genes.
The model assigns no subsystems; reactions are grouped by the KEGG pathway of their KEGG reaction, so a group may be only a fragment of its pathway. Arrows are two-way because the pipeline did not curate directions.

- CoA + 5-methyl-3-oxo-4-hexenoyl-CoA ⇌ acetyl-CoA(4-) + 3-methylbut-2-enoyl-CoA in the intracellular. 3-methylcrotonyl-CoA:acetyl-CoA C-acyltransferase (EC 2.3.1.16), encoded by fadA [Sde_1606].
- CoA + 7-methyl-3-oxooct-6-enoyl-CoA OK ⇌ acetyl-CoA(4-) + 5-methylhex-4-enoyl-CoA in the intracellular. 7-methyl-3-oxo-6-octenoyl-CoA:acetyl-CoA C-acyltransferase (EC 2.3.1.-, 2.3.1.16), encoded by fadA [Sde_1606].
- H(+) + NADH(2-) + 5-methyl-3-oxo-4-hexenoyl-CoA ⇌ 3-hydroxy-5-methylhex-4-enoyl-CoA + NAD(+) in the intracellular. 3-hydroxy-5-methylhex-4-enoyl-CoA:NAD+ oxidoreductase (EC 1.1.1.35), encoded by fadB [Sde_1605].
- H2O + (2E)-5-methylhexa-2,4-dienoyl-CoA ⇌ 3-hydroxy-5-methylhex-4-enoyl-CoA in the intracellular. 3-hydroxy-5-methylhex-4-enoyl-CoA hydro-lyase (EC 4.2.1.-, 4.2.1.17), encoded by fadB [Sde_1605].
- AH2 + Geranoyl-CoA ⇌ citronellyll-CoA + an oxidized electron acceptor in the intracellular. R08089 (EC 1.3.99.-), encoded by SDE_RS19730 [Sde_3776].

Genes: fadA, fadB, SDE_RS19730